Path2Models BMID000000140367: Glycerophospholipid metabolism
Organism: Cellulomonas fimi (strain ATCC 484 / DSM 20113 / JCM 1341 / NBRC 15513 / NCIMB 8980 / NCTC 7547)
11 reactions and 15 genes.
The model assigns no subsystems; reactions are grouped by the KEGG pathway of their KEGG reaction, so a group may be only a fragment of its pathway. Arrows are two-way because the pipeline did not curate directions.

1. sn-Glycero-3-phosphoethanolamine glycerophosphohydrolase (MNXR2803_i), EC 3.1.4.2, 3.1.4.46
   H2O + sn-glycero-3-phosphoethanolamine zwitterion ⇌ H(+) + ethanolamine + sn-glycerol 3-phosphate(2-)  (intracellular)
   Genes: Celf_1303

2. sn-Glycerol-3-phosphate:NAD+ 2-oxidoreductase (MNXR2438_i), EC 1.1.1.261, 1.1.1.8, 1.1.1.94
   H(+) + NADH(2-) + glycerone phosphate ⇌ sn-glycerol 3-phosphate(2-) + NAD(+)  (intracellular)
   Genes: Celf_2453

3. sn-Glycerol-3-phosphate:NADP+ 2-oxidoreductase (MNXR2439_i), EC 1.1.1.261, 1.1.1.94
   H(+) + NADPH + glycerone phosphate ⇌ NADP(+) + sn-glycerol 3-phosphate(2-)  (intracellular)
   Genes: Celf_2453 or MetaCyc_GJFK_3569_MONOMER

4. sn-Glycerol-3-phosphate:(acceptor) 2-oxidoreductase (MNXR55514_i), EC 1.1.5.3, 1.1.99.5
   H(+) + sn-glycerol 3-phosphate(2-) + FAD ⇌ H(+) + FADH2 + glycerone phosphate  (intracellular)
   Genes: Celf_3519

5. sn-Glycero-3-phosphocholine glycerophosphohydrolase (MNXR2802_i), EC 3.1.4.2, 3.1.4.46
   H2O + L-alpha-glycerophosphocholine ⇌ H(+) + sn-glycerol 3-phosphate(2-) + choline  (intracellular)
   Genes: Celf_1303

6. CDP-diacylglycerol:sn-glycerol-3-phosphate 3-phosphatidyltransferase (MNXR1099_i), EC 2.7.8.5
   H(+) + CMP + 3-(3-sn-phosphatidyl)-sn-glycerol 1-phosphate ⇌ a CDP-diacylglycerol + sn-glycerol 3-phosphate(2-)  (intracellular)
   Genes: Celf_1560 or Celf_1930 or Celf_2040 or MetaCyc_GJFK_1577_MONOMER

7. CTP:phosphatidate cytidyltransferase (MNXR5890_i), EC 2.7.7.41
   H(+) + diphosphate(3-) + a CDP-diacylglycerol ⇌ H(+) + a 1,2-diacylglycerol-3-phosphate + CTP(3-)  (intracellular)
   Genes: Celf_1518 or MetaCyc_GJFK_1535_MONOMER

8. acyl-CoA:1-acyl-sn-glycerol-3-phosphate 2-O-acyltransferase (MNXR7806_i), EC 2.3.1.51
   a 1,2-diacylglycerol-3-phosphate + CoA ⇌ 1-acyl-sn-glycerol 3-phosphate + acyl-CoA  (intracellular)
   Genes: Celf_1883 or Celf_2172

9. acyl-CoA:sn-glycerol-3-phosphate 1-O-acyltransferase (MNXR6027_i), EC 2.3.1.15
   CoA + 1-acyl-sn-glycerol 3-phosphate ⇌ acyl-CoA + sn-glycerol 3-phosphate(2-)  (intracellular)

10. Phosphatidylglycerophosphate phosphohydrolase (MNXR56093_i), EC 3.1.3.27
   H2O + 3-(3-sn-phosphatidyl)-sn-glycerol 1-phosphate ⇌ sn-glycerol 3-phosphate(2-) + phosphate  (intracellular)

11. ATP:1,2-diacylglycerol 3-phosphotransferase (MNXR1417_i), EC 2.7.1.107
   H(+) + a 1,2-diacylglycerol-3-phosphate + ADP ⇌ ATP + 1,2-diacyl-sn-glycerol  (intracellular)
   Genes: MetaCyc_GJFK_1974_MONOMER or MetaCyc_GJFK_2334_MONOMER or MetaCyc_GJFK_3657_MONOMER

Genes: Celf_1883, Celf_2172, Celf_1303, Celf_2453, MetaCyc_GJFK_3569_MONOMER, Celf_3519, Celf_1518, MetaCyc_GJFK_1535_MONOMER, Celf_1560, Celf_1930, Celf_2040, MetaCyc_GJFK_1577_MONOMER, MetaCyc_GJFK_1974_MONOMER, MetaCyc_GJFK_2334_MONOMER, MetaCyc_GJFK_3657_MONOMER